Reactions with no subsystem in Cupriavidus necator (strain ATCC 43291 / DSM 13513 / N-1) (part 2 of 10)
Subsystem of Path2Models BMID000000140972, a genome-scale metabolic model of Cupriavidus necator (strain ATCC 43291 / DSM 13513 / N-1). It holds 1168 reactions and 1462 genes.

reaction | equation | compartment | EC | gene rule | PMID
RXN3O-5304 | a stearoyl-[acp] + CoA <=> stearoyl-CoA(4-) + holo-[acyl-carrier protein] | intracellular | - | MetaCyc_GH0Z_5344_MONOMER or MetaCyc_GH0Z_4175_MONOMER | -
MNXR37884_i | CO(2) + a 3-oxo-myristoyl-[acp] + holo-[acyl-carrier protein] <=> a dodecanoyl-[acp] + a malonyl-[acp] | intracellular | 2.3.1.41 | MetaCyc_GH0Z_5344_MONOMER | -
MNXR47463_i | CO(2) + an acetoacetyl-[acp] + holo-[acyl-carrier protein] <=> acetyl-[acyl-carrier protein] + a malonyl-[acp] | intracellular | 2.3.1.41 | MetaCyc_GH0Z_5344_MONOMER or MetaCyc_GH0Z_4175_MONOMER | -
MNXR62017_i | H(+) + holo-[acyl-carrier protein] + malonyl-CoA <=> CoA + a malonyl-[acp] | intracellular | 2.3.1.39 | MetaCyc_GH0Z_5344_MONOMER or MetaCyc_GH0Z_1651_MONOMER or MetaCyc_GH0Z_2452_MONOMER or MetaCyc_GH0Z_4175_MONOMER | -
RXN3O-1803 | a palmitoyl-[acp] + a malonyl-[acp] <=> a 3-oxo-stearoyl-[acp] + CO(2) + holo-[acyl-carrier protein] | intracellular | - | MetaCyc_GH0Z_5344_MONOMER | -
MNXR23932_i | H(+) + a 3-oxo-stearoyl-[acp] + NADPH <=> a (R)-3-hydroxystearoyl-[acp] + NADP(+) | intracellular | 1.1.1.100 | MetaCyc_GH0Z_5344_MONOMER | -
MNXR23933_i | a trans-octadec-2-enoyl-[acp] + H2O <=> a (R)-3-hydroxystearoyl-[acp] | intracellular | 4.2.1.59 | MetaCyc_GH0Z_5344_MONOMER | -
MNXR13278_i | H2O + NADP(+) + (S)-lactaldehyde <=> 2 H(+) + (S)-lactate + NADPH | intracellular | 1.2.1.-, 1.2.1.22 | MetaCyc_GH0Z_6758_MONOMER | -
MNXR62000_i | pyruvate + AH2 <=> (S)-lactate + an oxidized electron acceptor | intracellular | - | MetaCyc_GH0Z_4603_MONOMER | -
MNXR56677_i: succinate:acceptor oxidoreductase | AH2 + fumarate(2-) <=> succinate(2-) + an oxidized electron acceptor | intracellular | 1.3.99.1 | CNE_RS12235 [CNE_1c25120] or sdhA [CNE_1c25130] or sdhD [CNE_1c25140] or sdhC [CNE_1c25150] or CNE_RS25105 [CNE_2c14430] or CNE_RS30395 [CNE_BB1p00450] or CNE_RS30400 [CNE_BB1p00460] or CNE_RS30405 [CNE_BB1p00470] or CNE_RS30410 [CNE_BB1p00480] or CNE_RS32750 [CNE_BB1p05680] or MetaCyc_GH0Z_7710_MONOMER or MetaCyc_GH0Z_6215_MONOMER or MetaCyc_GH0Z_6216_MONOMER or MetaCyc_GH0Z_6213_MONOMER or MetaCyc_GH0Z_6589_MONOMER or MetaCyc_GH0Z_6701_MONOMER or MetaCyc_GH0Z_6750_MONOMER or MetaCyc_GH0Z_6854_MONOMER or MetaCyc_GH0Z_2512_MONOMER or MetaCyc_GH0Z_2513_MONOMER or MetaCyc_GH0Z_2514_MONOMER or MetaCyc_GH0Z_2515_MONOMER or MetaCyc_GH0Z_7719_MONOMER or MetaCyc_GH0Z_3889_MONOMER | -
MNXR63499_i | H(+) + HSO(3)(-) + hydrogen sulfide + an oxidized electron acceptor <=> AH2 + trioxidosulfanidosulfate(1-) | intracellular | 1.97.1.- | MetaCyc_GH0Z_261_MONOMER | -
MNXR61178_i: ammonia monooxygenase | H2O + hydroxylamine + an oxidized electron acceptor <=> NH4(+) + AH2 + dioxygen | intracellular | 1.14.99.39 | MetaCyc_GH0Z_3674_MONOMER | -
MNXR63485_i | AH2 + poly(sulfide) macromolecule <=> poly(sulfide) macromolecule + hydrogen sulfide + an oxidized electron acceptor | intracellular | 1.97.1.3 | MetaCyc_GH0Z_3525_MONOMER | -
MNXR37787_i | H(+) + poly(sulfide) macromolecule <=> elemental sulfur + hydrogen sulfide | intracellular | - | - | -
MNXR63457_i | 2 H(+) + 2 a reduced c-type cytochrome + elemental sulfur <=> 2 ferricytochrome c + hydrogen sulfide | intracellular | 1.8.2.3 | MetaCyc_GH0Z_3525_MONOMER | -
MNXR64192_i | H2O + 2 ferricytochrome c + HSO(3)(-) <=> 2 a reduced c-type cytochrome + sulfate | intracellular | 1.8.2.1 | MetaCyc_GH0Z_3522_MONOMER or MetaCyc_GH0Z_4967_MONOMER or MetaCyc_GH0Z_5883_MONOMER | -
MNXR61914_i | 2 H2O + 4 ferricytochrome c <=> 4 a reduced c-type cytochrome + dioxygen | intracellular | 1.9.3.1 | MetaCyc_GH0Z_700_MONOMER or MetaCyc_GH0Z_359_MONOMER or MetaCyc_GH0Z_360_MONOMER or MetaCyc_GH0Z_364_MONOMER or MetaCyc_GH0Z_2226_MONOMER or MetaCyc_GH0Z_2227_MONOMER or MetaCyc_GH0Z_2228_MONOMER or MetaCyc_GH0Z_2229_MONOMER or MetaCyc_GH0Z_5697_MONOMER or MetaCyc_GH0Z_5698_MONOMER or MetaCyc_GH0Z_5699_MONOMER | -
MNXR61920_i | 2 H(+) + 2 a reduced c-type cytochrome + pyruvate <=> 2 ferricytochrome c + (R)-lactate | intracellular | 1.1.2.4 | MetaCyc_GH0Z_1741_MONOMER or MetaCyc_GH0Z_3047_MONOMER | -
MNXR61999_i | (S)-lactate + 2 ferricytochrome c <=> 2 a reduced c-type cytochrome + pyruvate | intracellular | 1.1.2.3 | MetaCyc_GH0Z_4603_MONOMER or MetaCyc_GH0Z_6387_MONOMER or MetaCyc_GH0Z_7090_MONOMER or MetaCyc_GH0Z_5447_MONOMER | -
MNXR62554_i | H2O + 2 ferricytochrome c + dinitrogen <=> 2 H(+) + 2 a reduced c-type cytochrome + dinitrogen oxide | intracellular | 1.7.2.4 | - | -
MNXR63083_i | 3 H(+) + a reduced c-type cytochrome + nitric oxide <=> ferricytochrome c + hydroxylamine | intracellular | 1.7.2.- | - | -
MNXR62050_i | H2O + 2 ferricytochrome c + dinitrogen oxide <=> 2 H(+) + 2 a reduced c-type cytochrome + 2 nitric oxide | intracellular | 1.7.2.5 | MetaCyc_GH0Z_5969_MONOMER | -
MNXR62051_i | H2O + nitric oxide + ferricytochrome c <=> 2 H(+) + nitrite + a reduced c-type cytochrome | intracellular | 1.7.2.1 | MetaCyc_GH0Z_5928_MONOMER or MetaCyc_GH0Z_5935_MONOMER | -
MNXR61976_i | H2O + 2 ferricytochrome c + hydroxylamine <=> 5 H(+) + nitrite + 2 a reduced c-type cytochrome | intracellular | 1.7.2.- | - | -
MNXR63084_i | a reduced c-type cytochrome + an oxidized cytochrome c554 <=> a reduced cytochrome c554 + ferricytochrome c | intracellular | - | - | -
MNXR19333_i | nitroethane + dioxygen <=> nitrite + acetaldehyde + MNXM9214_i | intracellular | 1.13.12.16 | MetaCyc_GH0Z_3913_MONOMER or MetaCyc_GH0Z_4300_MONOMER or MetaCyc_GH0Z_4554_MONOMER or MetaCyc_GH0Z_305_MONOMER or MetaCyc_GH0Z_1496_MONOMER or MetaCyc_GH0Z_4398_MONOMER or MetaCyc_GH0Z_5394_MONOMER | -
MNXR1047_i | 2 H2O + acetaldehyde <=> hydrogen peroxide + ethanol | intracellular | 1.11.1.6 | MetaCyc_GH0Z_2667_MONOMER or MetaCyc_GH0Z_3066_MONOMER | -
MNXR23435_i | ethanol + phosphate <=> ethyl phosphate(2-) + H2O | intracellular | 3.1.3.1 | MetaCyc_GH0Z_2099_MONOMER or MetaCyc_GH0Z_2100_MONOMER or MetaCyc_GH0Z_4498_MONOMER | -
MNXR9226_i | H2O + cobalt-precorrin-5A <=> H(+) + cobalt-precorrin-5B + acetaldehyde | intracellular | 3.7.1.12 | - | -
MNXR9218_i | 2 H(+) + S-adenosyl-L-homocysteine + cobalt-precorrin-6A <=> S-adenosyl-L-methionine + cobalt-precorrin-5B | intracellular | 2.1.1.195 | - | -
MNXR4115_i | H(+) + precorrin-3A(7-) + S-adenosyl-L-homocysteine <=> S-adenosyl-L-methionine + precorrin-2(7-) | intracellular | 2.1.1.130 | MetaCyc_GH0Z_2944_MONOMER | -
MNXR63613_i | 4 H(+) + cobalt-precorrin-2 <=> precorrin-2(7-) + Co(2+) | intracellular | 4.99.1.3 | - | -
MNXR6043_i | S-adenosyl-L-homocysteine + precorrin-2(7-) <=> S-adenosyl-L-methionine + precorrin-1(8-) | intracellular | 2.1.1.107 | MetaCyc_GH0Z_2869_MONOMER or MetaCyc_GH0Z_2944_MONOMER or MetaCyc_GH0Z_5936_MONOMER | -
MNXR5475_i: S-adenosyl-L-methionine:uroporphyrinogen-III C-methyltransferase | H(+) + S-adenosyl-L-homocysteine + precorrin-1(8-) <=> S-adenosyl-L-methionine + uroporphyrinogen III(8-) | intracellular | 2.1.1.107 | MetaCyc_GH0Z_2869_MONOMER or MetaCyc_GH0Z_2944_MONOMER or MetaCyc_GH0Z_5936_MONOMER | -
MNXR49698_i | S-adenosyl-L-homocysteine + a methylated methyl acceptor <=> S-adenosyl-L-methionine + a demethylated methyl acceptor | intracellular | 2.1.1.- | - | -
MNXR52141_i | S-adenosyl-L-homocysteine + a menaquinone <=> a demethylmenaquinone + S-adenosyl-L-methionine | intracellular | 2.1.1.-, 2.1.1.163 | MetaCyc_GH0Z_4091_MONOMER or MetaCyc_GH0Z_5448_MONOMER | -
MNXR23773_i | H(+) + menaquinol-10 + S-adenosyl-L-homocysteine <=> S-adenosyl-L-methionine + demethylmenaquinol-10 | intracellular | 2.1.1.163 | MetaCyc_GH0Z_4091_MONOMER or MetaCyc_GH0Z_5448_MONOMER | -
MNXR62488_i | H(+) + menaquinol-7 + S-adenosyl-L-homocysteine <=> S-adenosyl-L-methionine + demethylmenaquinol-7 | intracellular | 2.1.1.163 | MetaCyc_GH0Z_4091_MONOMER or MetaCyc_GH0Z_5448_MONOMER | -
MNXR63708_i | H(+) + all-trans-Heptaprenyl diphosphate + 1,4-dihydroxy-2-naphthoate <=> diphosphate(3-) + CO(2) + demethylmenaquinol-7 | intracellular | 2.5.1.74 | - | -
MNXR20389_i | glycine + a [glycine-cleavage complex H protein] N6-lipoyl-L-lysine <=> a [glycine-cleavage complex H protein] N6-aminomethyldihydrolipoyl-L-lysine + CO(2) | intracellular | 1.4.4.2 | MetaCyc_GH0Z_3572_MONOMER | -
MNXR20390_i | a [glycine-cleavage complex H protein] N6-aminomethyldihydrolipoyl-L-lysine + (6S)-5,6,7,8-tetrahydrofolate <=> a [glycine-cleavage complex H protein] N6-dihydrolipoyl-L-lysine + NH4(+) + (6R)-5,10-methylenetetrahydrofolate | intracellular | 2.1.2.10 | MetaCyc_GH0Z_1588_MONOMER or MetaCyc_GH0Z_3570_MONOMER or MetaCyc_GH0Z_5605_MONOMER | -
MNXR23378_i | H(+) + NADH(2-) + a [glycine-cleavage complex H protein] N6-lipoyl-L-lysine <=> a [glycine-cleavage complex H protein] N6-dihydrolipoyl-L-lysine + NAD(+) | intracellular | 1.8.1.4 | - | -
MNXR23949_i | H(+) + NADH(2-) + a trans hex-2-enoyl-[acp] <=> a hexanoyl-[acp] + NAD(+) | intracellular | 1.3.1.9 | - | -
MNXR63793_i | H(+) + a hexanoyl-[acp] + malonyl-CoA <=> CoA + CO(2) + a 3-oxo-octanoyl-[acp] | intracellular | 2.3.1.41 | MetaCyc_GH0Z_5344_MONOMER or MetaCyc_GH0Z_2453_MONOMER or MetaCyc_GH0Z_4175_MONOMER | -
MNXR23868_i | H(+) + NADPH + a 3-oxo-octanoyl-[acp] <=> a (R)-3-hydroxyoctanoyl-[acp] + NADP(+) | intracellular | 1.1.1.100 | MetaCyc_GH0Z_5344_MONOMER | -
MNXR20007_i | H2O + a trans oct-2-enoyl-[acp] <=> a (R)-3-hydroxyoctanoyl-[acp] | intracellular | 4.2.1.59 | MetaCyc_GH0Z_5344_MONOMER | -
MNXR22954_i | H(+) + NADP(+) + a trans-3-enoyl-CoA <=> a 2-trans-4-cis-dienoyl-CoA + NADPH | intracellular | 1.3.1.34 | MetaCyc_GH0Z_6690_MONOMER or MetaCyc_GH0Z_7002_MONOMER or MetaCyc_GH0Z_7050_MONOMER or MetaCyc_GH0Z_7063_MONOMER or MetaCyc_GH0Z_2697_MONOMER or MetaCyc_GH0Z_3541_MONOMER | -
MNXR22202_i | NADPH + a trans-2,trans-4-dienoyl-CoA <=> NADP(+) + a trans-3-enoyl-CoA | intracellular | 1.3.1.34 | MetaCyc_GH0Z_6690_MONOMER or MetaCyc_GH0Z_7002_MONOMER or MetaCyc_GH0Z_7050_MONOMER or MetaCyc_GH0Z_7063_MONOMER or MetaCyc_GH0Z_2697_MONOMER or MetaCyc_GH0Z_3541_MONOMER | -
MNXR21956_i | H(+) + L-rhamnono-1,4-lactone + NADPH <=> L-rhamnofuranose + NADP(+) | intracellular | 1.1.1.- | MetaCyc_GH0Z_7712_MONOMER | -
MNXR22990_i | H(+) + NADPH + a trans-2,trans-4-dienoyl-CoA <=> a trans-2-enoyl-CoA + NADP(+) | intracellular | 1.3.1.34 | MetaCyc_GH0Z_6690_MONOMER or MetaCyc_GH0Z_7002_MONOMER or MetaCyc_GH0Z_7050_MONOMER or MetaCyc_GH0Z_7063_MONOMER or MetaCyc_GH0Z_2697_MONOMER or MetaCyc_GH0Z_3541_MONOMER | -
MNXR20333_i | H2O + a trans-2-enoyl-CoA <=> a (3S)-3-hydroxyacyl-CoA | intracellular | 4.2.1.17, 4.2.1.74 | MetaCyc_GH0Z_6333_MONOMER or MetaCyc_GH0Z_6547_MONOMER or MetaCyc_GH0Z_7561_MONOMER or MetaCyc_GH0Z_2197_MONOMER or MetaCyc_GH0Z_2368_MONOMER or MetaCyc_GH0Z_2702_MONOMER or MetaCyc_GH0Z_6332_MONOMER or MetaCyc_GH0Z_6334_MONOMER or MetaCyc_GH0Z_6541_MONOMER or MetaCyc_GH0Z_6551_MONOMER or MetaCyc_GH0Z_6584_MONOMER or MetaCyc_GH0Z_6689_MONOMER or MetaCyc_GH0Z_7266_MONOMER or MetaCyc_GH0Z_133_MONOMER or MetaCyc_GH0Z_486_MONOMER or MetaCyc_GH0Z_823_MONOMER or MetaCyc_GH0Z_1013_MONOMER or MetaCyc_GH0Z_1045_MONOMER or MetaCyc_GH0Z_1558_MONOMER or MetaCyc_GH0Z_1794_MONOMER or MetaCyc_GH0Z_2163_MONOMER or MetaCyc_GH0Z_2929_MONOMER or MetaCyc_GH0Z_3154_MONOMER or MetaCyc_GH0Z_3244_MONOMER or MetaCyc_GH0Z_3248_MONOMER or MetaCyc_GH0Z_3542_MONOMER or MetaCyc_GH0Z_3543_MONOMER or MetaCyc_GH0Z_4299_MONOMER or MetaCyc_GH0Z_4301_MONOMER or MetaCyc_GH0Z_4309_MONOMER or MetaCyc_GH0Z_4503_MONOMER or MetaCyc_GH0Z_4573_MONOMER or MetaCyc_GH0Z_4844_MONOMER or MetaCyc_GH0Z_5406_MONOMER or MetaCyc_GH0Z_5824_MONOMER | -
MNXR61444_i | H(+) + NADH(2-) + 3-oxo-fatty acyl-CoA(4-) <=> a (3S)-3-hydroxyacyl-CoA + NAD(+) | intracellular | 1.1.1.211, 1.1.1.35 | MetaCyc_GH0Z_629_MONOMER or MetaCyc_GH0Z_2369_MONOMER or MetaCyc_GH0Z_6754_MONOMER or MetaCyc_GH0Z_7018_MONOMER or MetaCyc_GH0Z_7081_MONOMER or MetaCyc_GH0Z_7257_MONOMER or MetaCyc_GH0Z_292_MONOMER or MetaCyc_GH0Z_483_MONOMER | -
MNXR20609_i | a (3R)-3-hydroxyacyl-CoA <=> a (3S)-3-hydroxyacyl-CoA | intracellular | 5.1.2.3 | MetaCyc_GH0Z_6754_MONOMER | -
MNXR23952_i | H(+) + NADH(2-) + a trans dodec-2-enoyl-[acp] <=> a dodecanoyl-[acp] + NAD(+) | intracellular | 1.3.1.9 | - | -
MNXR63796_i | H(+) + a dodecanoyl-[acp] + malonyl-CoA <=> CoA + CO(2) + a 3-oxo-myristoyl-[acp] | intracellular | 2.3.1.41 | MetaCyc_GH0Z_5344_MONOMER or MetaCyc_GH0Z_2453_MONOMER or MetaCyc_GH0Z_4175_MONOMER | -
MNXR23878_i | H(+) + NADPH + a 3-oxo-myristoyl-[acp] <=> NADP(+) + an (3R)-3-hydroxymyristoyl-[acp] | intracellular | 1.1.1.100 | MetaCyc_GH0Z_5344_MONOMER | -
MNXR23879_i | H2O + a trans tetradec-2-enoyl-[acp] <=> an (3R)-3-hydroxymyristoyl-[acp] | intracellular | 4.2.1.59 | MetaCyc_GH0Z_5344_MONOMER or MetaCyc_GH0Z_1982_MONOMER | -
MNXR38095_i | UDP-N-acetyl-alpha-D-glucosamine(2-) + an (3R)-3-hydroxymyristoyl-[acp] <=> UDP-3-O-[(3R)-3-hydroxytetradecanoyl]-N-acetyl-alpha-D-glucosamine + holo-[acyl-carrier protein] | intracellular | 2.3.1.129 | MetaCyc_GH0Z_1981_MONOMER | -
MNXR38093_i | H(+) + UDP-2,3-bis(3-hydroxytetradecanoyl)-D-glucosamine(2-) + holo-[acyl-carrier protein] <=> UDP-3-O-[(3R)-3-hydroxytetradecanoyl]-D-glucosamine(1-) + an (3R)-3-hydroxymyristoyl-[acp] | intracellular | 2.3.1.191 | MetaCyc_GH0Z_1983_MONOMER | -
MNXR38007_i | 1-palmitoyl-sn-glycerol 3-phosphate + a palmitoyl-[acp] <=> dipalmitoyl phosphatidate + holo-[acyl-carrier protein] | intracellular | 2.3.1.51 | MetaCyc_GH0Z_541_MONOMER or MetaCyc_GH0Z_2861_MONOMER | -
MNXR59228_i: Thioglucoside glucohydrolase | H2O + a thioglucoside <=> sucrose + holo-[acyl-carrier protein] | intracellular | 3.2.1.147 | MetaCyc_GH0Z_239_MONOMER | -
MNXR64016_i | a cis,cis-delta13,31-C50:2-[acp] + a malonyl-[acp] <=> a cis,cis-delta15,33-3-oxo-C52:2-[acp] + CO(2) + holo-[acyl-carrier protein] | intracellular | 2.3.1.179 | MetaCyc_GH0Z_2449_MONOMER or MetaCyc_GH0Z_5347_MONOMER | -
MNXR64017_i | H(+) + a cis,cis-delta15,33-3-oxo-C52:2-[acp] + NADPH <=> a cis,cis-delta15,33-3-hydroxy C52:2-[acp] + NADP(+) | intracellular | 1.1.1.100 | MetaCyc_GH0Z_6179_MONOMER or MetaCyc_GH0Z_6182_MONOMER or MetaCyc_GH0Z_6192_MONOMER or MetaCyc_GH0Z_6196_MONOMER or MetaCyc_GH0Z_6418_MONOMER or MetaCyc_GH0Z_6542_MONOMER or MetaCyc_GH0Z_6566_MONOMER or MetaCyc_GH0Z_6570_MONOMER or MetaCyc_GH0Z_6594_MONOMER or MetaCyc_GH0Z_6735_MONOMER or MetaCyc_GH0Z_6744_MONOMER or MetaCyc_GH0Z_6853_MONOMER or MetaCyc_GH0Z_7039_MONOMER or MetaCyc_GH0Z_7180_MONOMER or MetaCyc_GH0Z_7276_MONOMER or MetaCyc_GH0Z_7314_MONOMER or MetaCyc_GH0Z_749_MONOMER or MetaCyc_GH0Z_881_MONOMER or MetaCyc_GH0Z_1278_MONOMER or MetaCyc_GH0Z_1870_MONOMER or MetaCyc_GH0Z_2087_MONOMER or MetaCyc_GH0Z_2451_MONOMER or MetaCyc_GH0Z_3120_MONOMER or MetaCyc_GH0Z_7693_MONOMER or MetaCyc_GH0Z_7712_MONOMER or MetaCyc_GH0Z_3789_MONOMER or MetaCyc_GH0Z_4242_MONOMER or MetaCyc_GH0Z_4308_MONOMER or MetaCyc_GH0Z_4368_MONOMER or MetaCyc_GH0Z_4371_MONOMER or MetaCyc_GH0Z_4552_MONOMER or MetaCyc_GH0Z_4724_MONOMER or MetaCyc_GH0Z_4957_MONOMER or MetaCyc_GH0Z_5349_MONOMER or MetaCyc_GH0Z_5542_MONOMER or MetaCyc_GH0Z_5552_MONOMER or MetaCyc_GH0Z_6075_MONOMER or MetaCyc_GH0Z_6089_MONOMER | -
MNXR8605_i: S-(hydroxymethyl)glutathione:NADP+ oxidoreductase | H(+) + NADPH + S-formylglutathionate(1-) <=> S-(hydroxymethyl)glutathione(1-) + NADP(+) | intracellular | 1.1.1.284 | MetaCyc_GH0Z_7377_MONOMER or MetaCyc_GH0Z_19_MONOMER or MetaCyc_GH0Z_4859_MONOMER | -
MNXR3850_i: nitric oxide, NADPH2:oxygen oxidoreductase | H(+) + 2 nitrate + NADP(+) <=> 2 nitric oxide + 2 dioxygen + NADPH | intracellular | 1.14.12.17 | MetaCyc_GH0Z_7208_MONOMER or MetaCyc_GH0Z_3480_MONOMER | -
MNXR21517_i: R09996 | dioxygen + dinitrogen <=> 2 nitric oxide | intracellular | - | - | -
MNXR8029_i: sarcosine:oxygen oxidoreductase (deaminating) | H2O + sarcosine + dioxygen <=> hydrogen peroxide + methylammonium + glyoxylate | intracellular | 1.4.3.19 | MetaCyc_GH0Z_7908_MONOMER | -
MNXR22522_i | 2 H2O + acetyl-CoA(4-) <=> 5 H(+) + CoA + glyoxylate | intracellular | - | - | -
MNXR61228_i: nitrilotriacetate,FMNH2:oxygen oxidoreductase (glyoxylate-forming) | H2O + ammoniodiacetate + flavin mononucleotide + glyoxylate <=> FMNH2 + dioxygen + nitrilotriacetate | intracellular | 1.14.14.10 | MetaCyc_GH0Z_6514_MONOMER or MetaCyc_GH0Z_5889_MONOMER | -
MNXR62101_i | 3 H(+) + flavin mononucleotide + 2 cob(I)yrinate a,c-diamide <=> FMNH2 + 2 cob(II)yrinic acid a,c diamide(4-) | intracellular | 1.16.8.1 | MetaCyc_GH0Z_1813_MONOMER | -
MNXR63614_i | 2 H2O + 2 ATP + 2 L-glutamine zwitterion + cobyrinate <=> 3 H(+) + 2 ADP + 2 L-glutamate + 2 phosphate + cob(II)yrinic acid a,c diamide(4-) | intracellular | 6.3.5.11 | - | -
MNXR61343_i: L-glutamate:ferredoxin oxidoreductase (deaminating) | 3 H(+) + NH4(+) + 2 reduced ferredoxin + 2-oxoglutarate <=> 2 oxidized ferredoxin + H2O + L-glutamate | intracellular | 1.4.7.1 | MetaCyc_GH0Z_3372_MONOMER | -
MNXR61480_i | CO(2) + 2 reduced ferredoxin + succinyl-CoA <=> CoA + 2 oxidized ferredoxin + 2-oxoglutarate | intracellular | 1.2.7.3 | - | -
MNXR61625_i | CoA + 2-oxoglutarate + NAD(+) <=> NADH(2-) + CO(2) + succinyl-CoA | intracellular | - | MetaCyc_GH0Z_2235_MONOMER | -
MNXR63861_i | propionate + succinyl-CoA <=> succinate(2-) + propanoyl-CoA | intracellular | 2.8.3.- | MetaCyc_GH0Z_1382_MONOMER | -
MNXR62331_i | H(+) + NADH(2-) + bicarbonate + propanoyl-CoA <=> CoA + H2O + NAD(+) + (S)-methylmalonate semialdehyde | intracellular | 1.2.1.27 | - | -
RXN-14056 | (R)-methylmalonate-semialdehyde <=> (S)-methylmalonate semialdehyde | intracellular | - | - | -
MNXR23948_i | H(+) + NADH(2-) + a crotonyl-[acp] <=> a butyryl-[acp] + NAD(+) | intracellular | 1.3.1.9 | MetaCyc_GH0Z_7243_MONOMER or MetaCyc_GH0Z_660_MONOMER or MetaCyc_GH0Z_2324_MONOMER | -
MNXR23862_i | H(+) + NADPH + a crotonyl-[acp] <=> NADP(+) + a butyryl-[acp] | intracellular | 1.3.1.39 | MetaCyc_GH0Z_5344_MONOMER or MetaCyc_GH0Z_4175_MONOMER | -
MNXR63792_i | H(+) + a butyryl-[acp] + malonyl-CoA <=> CoA + CO(2) + a 3-oxo-hexanoyl-[acp] | intracellular | 2.3.1.41 | MetaCyc_GH0Z_5344_MONOMER or MetaCyc_GH0Z_2453_MONOMER or MetaCyc_GH0Z_4175_MONOMER | -
MNXR23864_i | H(+) + NADPH + a 3-oxo-hexanoyl-[acp] <=> an (R)-3-hydroxyhexanoyl-[acp] + NADP(+) | intracellular | 1.1.1.100 | MetaCyc_GH0Z_5344_MONOMER | -
MNXR23865_i | H2O + a trans hex-2-enoyl-[acp] <=> an (R)-3-hydroxyhexanoyl-[acp] | intracellular | 4.2.1.59 | MetaCyc_GH0Z_4175_MONOMER | -
MNXR7442_i: protein-dithiol:NADP+ oxidoreductase | H(+) + [protein]-disulfide + NADPH <=> [protein]-dithiol + NADP(+) | intracellular | 1.8.1.8 | MetaCyc_GH0Z_3396_MONOMER | -
MNXR3146_i | H(+) + (S)-2-hydroxy-2-ethyl-3-oxobutanoate + NADPH <=> (2R,3R)-2,3-dihydroxy-3-methylpentanoate + NADP(+) | intracellular | 1.1.1.86 | MetaCyc_GH0Z_980_MONOMER | -
MNXR1609_i: 2-dehydro-D-gluconate:NADP+ 2-oxidoreductase | H(+) + NADPH + 2,5-didehydro-D-gluconate <=> NADP(+) + 2-dehydro-D-gluconate | intracellular | 1.1.1.274 | MetaCyc_GH0Z_1906_MONOMER or MetaCyc_GH0Z_5815_MONOMER | -
MNXR56657_i: D-Gluconate:acceptor 2-oxidoreductase | AH2 + 2-dehydro-D-gluconate <=> D-gluconate + an oxidized electron acceptor | intracellular | 1.1.99.3 | MetaCyc_GH0Z_1617_MONOMER | -
MNXR56260_i: NADPH:acceptor oxidoreductase | H(+) + NADPH + an oxidized electron acceptor <=> AH2 + NADP(+) | intracellular | 1.6.99.1, 1.6.99.6 | MetaCyc_GH0Z_5956_MONOMER or MetaCyc_GH0Z_4789_MONOMER or MetaCyc_GH0Z_5762_MONOMER | -
MNXR62055_i | H2O + 3-demethylubiquinol-8 + an oxidized electron acceptor <=> 5-methoxy-2-methyl-3-octaprenylhydroquinone + AH2 + dioxygen | intracellular | 1.14.-.- | MetaCyc_GH0Z_3269_MONOMER | -
MNXR36762_i | H(+) + 5-methoxy-2-methyl-3-octaprenylhydroquinone + S-adenosyl-L-homocysteine <=> S-adenosyl-L-methionine + 6-methoxy-2-octaprenylhydroquinone | intracellular | 2.1.1.201 | MetaCyc_GH0Z_466_MONOMER | -
MNXR36761_i | H2O + NADP(+) + 6-methoxy-2-octaprenylhydroquinone <=> H(+) + 2-methoxy-6-(all-trans-octaprenyl)phenol + dioxygen + NADPH | intracellular | 1.14.13.- | MetaCyc_GH0Z_526_MONOMER | -
RXN-13991 | a 7,8-dihydroxy-long-chain acyl-[acp]: + dioxygen + a reduced flavodoxin <=> 7-oxoheptanoyl-[acyl-carrier-protein]: + an n-alkanal + 2 H2O + an oxidized flavodoxin | intracellular | - | - | -
RXN-13834 | acyl-[acyl-carrier protein] + 2 a reduced flavodoxin + 3 dioxygen <=> a pimelyl-[acp] + an n-alkanal + 2 an oxidized flavodoxin + 3 H2O + H(+) | intracellular | - | - | -
RXN-13837 | 7-oxoheptanoyl-[acyl-carrier-protein]: + an oxidized flavodoxin + H2O <=> a pimelyl-[acp] + a reduced flavodoxin + H(+) | intracellular | - | - | -
MNXR37414_i | H(+) + a pimelyl-[acp] + L-alanine zwitterion <=> 8-amino-7-oxononanoic acid zwitterion + CO(2) + holo-[acyl-carrier protein] | intracellular | 2.3.1.47 | MetaCyc_GH0Z_6999_MONOMER or MetaCyc_GH0Z_7058_MONOMER or MetaCyc_GH0Z_172_MONOMER or MetaCyc_GH0Z_5308_MONOMER | -
MNXR64070_i | a cis,cis-delta11,23-3-oxo-C42:2-[acp] + CO(2) + holo-[acyl-carrier protein] <=> a cis,cis-delta9,21-C40:2-[acp] + a malonyl-[acp] | intracellular | 2.3.1.179 | MetaCyc_GH0Z_2449_MONOMER or MetaCyc_GH0Z_5347_MONOMER | -
MNXR64081_i | a cis,cis-delta3,21-C40:2-[acp] + a malonyl-[acp] <=> a cis,cis-delta5,23-3-oxo-C42:2-[acp] + CO(2) + holo-[acyl-carrier protein] | intracellular | 2.3.1.179 | MetaCyc_GH0Z_2449_MONOMER or MetaCyc_GH0Z_5347_MONOMER | -
MNXR64024_i | H(+) + a cis,cis-delta5,23-3-oxo-C42:2-[acp] + NADPH <=> a cis,cis-delta5,23-3-hydroxyC42:2-[acp] + NADP(+) | intracellular | 1.1.1.100 | MetaCyc_GH0Z_6179_MONOMER or MetaCyc_GH0Z_6182_MONOMER or MetaCyc_GH0Z_6192_MONOMER or MetaCyc_GH0Z_6196_MONOMER or MetaCyc_GH0Z_6418_MONOMER or MetaCyc_GH0Z_6542_MONOMER or MetaCyc_GH0Z_6566_MONOMER or MetaCyc_GH0Z_6570_MONOMER or MetaCyc_GH0Z_6594_MONOMER or MetaCyc_GH0Z_6735_MONOMER or MetaCyc_GH0Z_6744_MONOMER or MetaCyc_GH0Z_6853_MONOMER or MetaCyc_GH0Z_7039_MONOMER or MetaCyc_GH0Z_7180_MONOMER or MetaCyc_GH0Z_7276_MONOMER or MetaCyc_GH0Z_7314_MONOMER or MetaCyc_GH0Z_749_MONOMER or MetaCyc_GH0Z_881_MONOMER or MetaCyc_GH0Z_1278_MONOMER or MetaCyc_GH0Z_1870_MONOMER or MetaCyc_GH0Z_2087_MONOMER or MetaCyc_GH0Z_2451_MONOMER or MetaCyc_GH0Z_3120_MONOMER or MetaCyc_GH0Z_7693_MONOMER or MetaCyc_GH0Z_7712_MONOMER or MetaCyc_GH0Z_3789_MONOMER or MetaCyc_GH0Z_4242_MONOMER or MetaCyc_GH0Z_4308_MONOMER or MetaCyc_GH0Z_4368_MONOMER or MetaCyc_GH0Z_4371_MONOMER or MetaCyc_GH0Z_4552_MONOMER or MetaCyc_GH0Z_4724_MONOMER or MetaCyc_GH0Z_4957_MONOMER or MetaCyc_GH0Z_5349_MONOMER or MetaCyc_GH0Z_5542_MONOMER or MetaCyc_GH0Z_5552_MONOMER or MetaCyc_GH0Z_6075_MONOMER or MetaCyc_GH0Z_6089_MONOMER | -
MNXR23869_i | H(+) + NADPH + a trans oct-2-enoyl-[acp] <=> NADP(+) + an octanoyl-[acp] | intracellular | 1.3.1.39 | MetaCyc_GH0Z_4175_MONOMER | -
MNXR23950_i | H(+) + NADH(2-) + a trans oct-2-enoyl-[acp] <=> an octanoyl-[acp] + NAD(+) | intracellular | 1.3.1.9 | - | -
MNXR63794_i | H(+) + an octanoyl-[acp] + malonyl-CoA <=> CoA + CO(2) + a 3-oxo-decanoyl-[acp] | intracellular | 2.3.1.41 | MetaCyc_GH0Z_5344_MONOMER or MetaCyc_GH0Z_2453_MONOMER or MetaCyc_GH0Z_4175_MONOMER | -
MNXR23871_i | H(+) + NADPH + a 3-oxo-decanoyl-[acp] <=> NADP(+) + an (R)-3-hydroxydecanoyl-[acp] | intracellular | 1.1.1.100 | MetaCyc_GH0Z_5344_MONOMER | -
MNXR20342_i | H2O + a trans-Δ2-decenoyl-[acp] <=> an (R)-3-hydroxydecanoyl-[acp] | intracellular | 4.2.1.59 | MetaCyc_GH0Z_5344_MONOMER | -
MNXR24381_i | a (1'-hydroxy-3',5'-dioxo-2'-(3''-oxobutanoyl)cyclohexyl)-3,5-dioxohexanethioate-[PKS-acp] + NADPH <=> a (1',5'-dihydroxy-3'-oxo-2'-(3''-oxobutanoyl)cyclohexyl)-3,5-dioxohexanethioate-[PKS-acp] + NADP(+) | intracellular | 1.3.1.- | MetaCyc_GH0Z_3625_MONOMER | -
MNXR23872_i | H(+) + NADPH + a trans-Δ2-decenoyl-[acp] <=> NADP(+) + a decanoyl-[acp] | intracellular | 1.3.1.39 | MetaCyc_GH0Z_4175_MONOMER | -
MNXR23951_i | H(+) + NADH(2-) + a trans-Δ2-decenoyl-[acp] <=> a decanoyl-[acp] + NAD(+) | intracellular | 1.3.1.9 | - | -
MNXR63795_i | H(+) + a decanoyl-[acp] + malonyl-CoA <=> CoA + CO(2) + a 3-oxo-dodecanoyl-[acp] | intracellular | 2.3.1.41 | MetaCyc_GH0Z_5344_MONOMER or MetaCyc_GH0Z_2453_MONOMER or MetaCyc_GH0Z_4175_MONOMER | -
MNXR23874_i | H(+) + NADPH + a 3-oxo-dodecanoyl-[acp] <=> a (R)-3-hydroxydodecanoyl-[acp] + NADP(+) | intracellular | 1.1.1.100 | MetaCyc_GH0Z_5344_MONOMER | -
MNXR23875_i | H2O + a trans dodec-2-enoyl-[acp] <=> a (R)-3-hydroxydodecanoyl-[acp] | intracellular | 4.2.1.59 | MetaCyc_GH0Z_4175_MONOMER | -
RXN3O-5293 | a stearoyl-[acp] + NADP(+) <=> a trans-octadec-2-enoyl-[acp] + NADPH + H(+) | intracellular | - | MetaCyc_GH0Z_4175_MONOMER | -
MNXR23880_i | H(+) + NADPH + a trans tetradec-2-enoyl-[acp] <=> NADP(+) + a myristoyl-[acp] | intracellular | 1.3.1.39 | MetaCyc_GH0Z_4175_MONOMER | -
MNXR37885_i | CO(2) + a 3-oxo-palmitoyl-[acp] + holo-[acyl-carrier protein] <=> a myristoyl-[acp] + a malonyl-[acp] | intracellular | 2.3.1.41 | MetaCyc_GH0Z_2453_MONOMER | -
MNXR64090_i | a cis,cis-delta15,33-C52:2-[acp] + a malonyl-[acp] <=> a cis,cis-delta17,35-3-oxo-C54:2-[acp] + CO(2) + holo-[acyl-carrier protein] | intracellular | 2.3.1.179 | MetaCyc_GH0Z_2449_MONOMER or MetaCyc_GH0Z_5347_MONOMER | -
MNXR64025_i | H(+) + a cis,cis-delta17,35-3-oxo-C54:2-[acp] + NADPH <=> a cis,cis-delta17,35-3-hydroxyC54:2-[acp] + NADP(+) | intracellular | 1.1.1.100 | MetaCyc_GH0Z_6179_MONOMER or MetaCyc_GH0Z_6182_MONOMER or MetaCyc_GH0Z_6192_MONOMER or MetaCyc_GH0Z_6196_MONOMER or MetaCyc_GH0Z_6418_MONOMER or MetaCyc_GH0Z_6542_MONOMER or MetaCyc_GH0Z_6566_MONOMER or MetaCyc_GH0Z_6570_MONOMER or MetaCyc_GH0Z_6594_MONOMER or MetaCyc_GH0Z_6735_MONOMER or MetaCyc_GH0Z_6744_MONOMER or MetaCyc_GH0Z_6853_MONOMER or MetaCyc_GH0Z_7039_MONOMER or MetaCyc_GH0Z_7180_MONOMER or MetaCyc_GH0Z_7276_MONOMER or MetaCyc_GH0Z_7314_MONOMER or MetaCyc_GH0Z_749_MONOMER or MetaCyc_GH0Z_881_MONOMER or MetaCyc_GH0Z_1278_MONOMER or MetaCyc_GH0Z_1870_MONOMER or MetaCyc_GH0Z_2087_MONOMER or MetaCyc_GH0Z_2451_MONOMER or MetaCyc_GH0Z_3120_MONOMER or MetaCyc_GH0Z_7693_MONOMER or MetaCyc_GH0Z_7712_MONOMER or MetaCyc_GH0Z_3789_MONOMER or MetaCyc_GH0Z_4242_MONOMER or MetaCyc_GH0Z_4308_MONOMER or MetaCyc_GH0Z_4368_MONOMER or MetaCyc_GH0Z_4371_MONOMER or MetaCyc_GH0Z_4552_MONOMER or MetaCyc_GH0Z_4724_MONOMER or MetaCyc_GH0Z_4957_MONOMER or MetaCyc_GH0Z_5349_MONOMER or MetaCyc_GH0Z_5542_MONOMER or MetaCyc_GH0Z_5552_MONOMER or MetaCyc_GH0Z_6075_MONOMER or MetaCyc_GH0Z_6089_MONOMER | -
MNXR23883_i | H(+) + NADPH + a trans hexadecenoyl-[acp] <=> a palmitoyl-[acp] + NADP(+) | intracellular | 1.3.1.39 | MetaCyc_GH0Z_4175_MONOMER | -
MNXR23954_i | H(+) + NADH(2-) + a trans hexadecenoyl-[acp] <=> a palmitoyl-[acp] + NAD(+) | intracellular | 1.3.1.9 | - | -
MNXR37887_i | H2O + a palmitoyl-[acp] <=> H(+) + palmitate + holo-[acyl-carrier protein] | intracellular | 3.1.2.14 | - | -
MNXR64030_i | a cis,cis-delta3,15-C34:2-[acp] + a malonyl-[acp] <=> a cis,cis-delta5,17-3-oxo-C36:2-[acp] + CO(2) + holo-[acyl-carrier protein] | intracellular | 2.3.1.179 | MetaCyc_GH0Z_2449_MONOMER or MetaCyc_GH0Z_5347_MONOMER | -
MNXR64058_i | H(+) + a cis,cis-delta5,17-3-oxo-C36:2-[acp] + NADPH <=> a cis,cis-delta5,17-3-hydroxyC36:2[acp] + NADP(+) | intracellular | 1.1.1.100 | MetaCyc_GH0Z_6179_MONOMER or MetaCyc_GH0Z_6182_MONOMER or MetaCyc_GH0Z_6192_MONOMER or MetaCyc_GH0Z_6196_MONOMER or MetaCyc_GH0Z_6418_MONOMER or MetaCyc_GH0Z_6542_MONOMER or MetaCyc_GH0Z_6566_MONOMER or MetaCyc_GH0Z_6570_MONOMER or MetaCyc_GH0Z_6594_MONOMER or MetaCyc_GH0Z_6735_MONOMER or MetaCyc_GH0Z_6744_MONOMER or MetaCyc_GH0Z_6853_MONOMER or MetaCyc_GH0Z_7039_MONOMER or MetaCyc_GH0Z_7180_MONOMER or MetaCyc_GH0Z_7276_MONOMER or MetaCyc_GH0Z_7314_MONOMER or MetaCyc_GH0Z_749_MONOMER or MetaCyc_GH0Z_881_MONOMER or MetaCyc_GH0Z_1278_MONOMER or MetaCyc_GH0Z_1870_MONOMER or MetaCyc_GH0Z_2087_MONOMER or MetaCyc_GH0Z_2451_MONOMER or MetaCyc_GH0Z_3120_MONOMER or MetaCyc_GH0Z_7693_MONOMER or MetaCyc_GH0Z_7712_MONOMER or MetaCyc_GH0Z_3789_MONOMER or MetaCyc_GH0Z_4242_MONOMER or MetaCyc_GH0Z_4308_MONOMER or MetaCyc_GH0Z_4368_MONOMER or MetaCyc_GH0Z_4371_MONOMER or MetaCyc_GH0Z_4552_MONOMER or MetaCyc_GH0Z_4724_MONOMER or MetaCyc_GH0Z_4957_MONOMER or MetaCyc_GH0Z_5349_MONOMER or MetaCyc_GH0Z_5542_MONOMER or MetaCyc_GH0Z_5552_MONOMER or MetaCyc_GH0Z_6075_MONOMER or MetaCyc_GH0Z_6089_MONOMER | -
MNXR60400_i: NADPH:quinone oxidoreductase | H(+) + a quinone + NADPH <=> a quinol + NADP(+) | intracellular | 1.6.5.10, 1.6.5.2 | MetaCyc_GH0Z_5956_MONOMER | -
MNXR64180_i | a quinone + shikimate <=> a quinol + 3-Dehydroshikimate | intracellular | 1.1.5.8 | MetaCyc_GH0Z_4700_MONOMER | -
MNXR36694_i: quinate:quinone 3-oxidoreductase | a quinone + (-)-quinate <=> a quinol + (-)-3-dehydroquinate | intracellular | 1.1.5.8 | MetaCyc_GH0Z_4700_MONOMER | -
MNXR37177_i | a quinone + (S)-malate <=> a quinol + oxaloacetate | intracellular | 1.1.5.4 | MetaCyc_GH0Z_4603_MONOMER | -
MNXR52452_i | a menaquinol + oxaloacetate <=> a menaquinone + (S)-malate | intracellular | 1.1.5.4 | - | -
MNXR52443_i | orotate + a menaquinol <=> (S)-dihydroorotate + a menaquinone | intracellular | 1.3.5.2 | MetaCyc_GH0Z_1429_MONOMER | -